# Metabolic pathways - Nocardia arthritidis (part 3 of 10)
KEGG pathway nah01100
Organism: Nocardia arthritidis (Prokaryotes > Bacteria > Actinomycetota > Nocardia)
Projected from a reference pathway through KEGG orthologs, so not all of it need apply to this organism.
Only part of this genome's gene assignments is listed here.

[Deoxyribonucleotide biosynthesis, ADP/GDP/CDP/UDP => dATP/dGTP/dCTP/dUTP (module M00053, complete in this genome)]
2. dADP <=> dATP. ATP + dADP <=> ADP + dATP (R01137, EC 2.7.4.6). Catalysed by nucleoside-diphosphate kinase: F5544_11600.
3. New starting compound: GDP <=> dGDP. dGDP + Thioredoxin disulfide + H2O <=> GDP + Thioredoxin (R02019, EC 1.17.4.1). Catalysed by ribonucleoside-diphosphate reductase alpha chain: nrdE; ribonucleoside-diphosphate reductase beta chain: nrdF.
4. dGDP <=> dGTP. ATP + dGDP <=> ADP + dGTP (R01857, EC 2.7.4.6). Catalysed by nucleoside-diphosphate kinase: F5544_11600.
5. New starting compound: CDP <=> dCDP. dCDP + Thioredoxin disulfide + H2O <=> Thioredoxin + CDP (R02024, EC 1.17.4.1). Catalysed by ribonucleoside-diphosphate reductase alpha chain: nrdE; ribonucleoside-diphosphate reductase beta chain: nrdF.
6. dCDP <=> dCTP. ATP + dCDP <=> ADP + dCTP (R02326, EC 2.7.4.6). Catalysed by nucleoside-diphosphate kinase: F5544_11600.
7. New starting compound: UDP <=> dUDP. dUDP + Thioredoxin disulfide + H2O <=> Thioredoxin + UDP (R02018, EC 1.17.4.1). Catalysed by ribonucleoside-diphosphate reductase alpha chain: nrdE; ribonucleoside-diphosphate reductase beta chain: nrdF.
8. dUDP <=> dUTP. ATP + dUDP <=> ADP + dUTP (R02331, EC 2.7.4.6). Catalysed by nucleoside-diphosphate kinase: F5544_11600.

[Siroheme biosynthesis, glutamyl-tRNA => siroheme (module M00846, complete in this genome)]
1. L-Glutamyl-tRNA(Glu) <=> (S)-4-Amino-5-oxopentanoate. Reaction R04109 (F5544_41325), as in step 1 of module M00926.
2. (S)-4-Amino-5-oxopentanoate <=> 5-Aminolevulinate. Reaction R02272 (F5544_08375, F5544_09830, F5544_17110, F5544_20385, hemL), as in step 2 of module M00926.
3. 5-Aminolevulinate <=> Porphobilinogen. Reaction R00036 (hemB), as in step 3 of module M00926.
4. Porphobilinogen <=> Hydroxymethylbilane. Reaction R00084 (hemC), as in step 4 of module M00926.
5. Hydroxymethylbilane <=> Uroporphyrinogen III. Reaction R03165 (F5544_36700, F5544_41315), as in step 5 of module M00926.
6. Uroporphyrinogen III <=> Precorrin 2. 2 S-Adenosyl-L-methionine + Uroporphyrinogen III <=> 2 S-Adenosyl-L-homocysteine + Precorrin 2 (R03194, EC 2.1.1.107). Catalysed by uroporphyrin-III C-methyltransferase / precorrin-2 dehydrogenase / sirohydrochlorin ferrochelatase: cobA (F5544_32505); uroporphyrinogen III methyltransferase / synthase: F5544_41315.
7. Precorrin 2 <=> Sirohydrochlorin. Precorrin 2 + NAD+ <=> Sirohydrochlorin + NADH + H+ (R03947, EC 1.3.1.76). Catalysed by uroporphyrin-III C-methyltransferase / precorrin-2 dehydrogenase / sirohydrochlorin ferrochelatase: cobA.
8. Sirohydrochlorin <=> Siroheme. Siroheme + 2 H+ <=> Fe2+ + Sirohydrochlorin (R02864, EC 4.99.1.4). Catalysed by uroporphyrin-III C-methyltransferase / precorrin-2 dehydrogenase / sirohydrochlorin ferrochelatase: cobA.

[C5 isoprenoid biosynthesis, mevalonate pathway (module M00095, complete in this genome)]
1. Acetyl-CoA <=> Acetoacetyl-CoA. Reaction R00238 (F5544_01510, F5544_02735, F5544_02800, F5544_02820, F5544_07625, F5544_38930, F5544_43720, F5544_44045, F5544_06175, F5544_21860, F5544_36985, F5544_44535), as in step 28 of module M00087.
2. Acetoacetyl-CoA + Acetyl-CoA <=> (S)-3-Hydroxy-3-methylglutaryl-CoA. (S)-3-Hydroxy-3-methylglutaryl-CoA + CoA <=> Acetyl-CoA + H2O + Acetoacetyl-CoA (R01978, EC 2.3.3.10). Catalysed by hydroxymethylglutaryl-CoA synthase: F5544_04345, F5544_24660.
3. (S)-3-Hydroxy-3-methylglutaryl-CoA <=> (R)-Mevalonate. (R)-Mevalonate + CoA + 2 NADP+ <=> (S)-3-Hydroxy-3-methylglutaryl-CoA + 2 NADPH + 2 H+ (R02082, EC 1.1.1.34). Catalysed by hydroxymethylglutaryl-CoA reductase (NADPH): F5544_04350, F5544_24665.
4. (R)-Mevalonate <=> (R)-5-Phosphomevalonate. ATP + (R)-Mevalonate <=> ADP + (R)-5-Phosphomevalonate (R02245, EC 2.7.1.36). Catalysed by mevalonate kinase: mvk (F5544_04365), mvk (F5544_24685).
5. (R)-5-Phosphomevalonate <=> (R)-5-Diphosphomevalonate. ATP + (R)-5-Phosphomevalonate <=> ADP + (R)-5-Diphosphomevalonate (R03245, EC 2.7.4.2). Catalysed by phosphomevalonate kinase: F5544_04355, F5544_24675.
6. (R)-5-Diphosphomevalonate <=> Isopentenyl diphosphate. ATP + (R)-5-Diphosphomevalonate <=> ADP + Orthophosphate + Isopentenyl diphosphate + CO2 (R01121, EC 4.1.1.33). Catalysed by diphosphomevalonate decarboxylase: mvaD (F5544_04360), mvaD (F5544_24680).
7. Isopentenyl diphosphate <=> Dimethylallyl diphosphate. Reaction R01123 (F5544_16840, F5544_24670), as in step 8 of module M00096.

[UDP-MurNAc biosynthesis, Fru-6P => UDP-MurNAc (module M00995, complete in this genome)]
1. D-Fructose 6-phosphate <=> D-Glucosamine 6-phosphate. L-Glutamine + D-Fructose 6-phosphate <=> L-Glutamate + D-Glucosamine 6-phosphate (R00768, EC 2.6.1.16). Catalysed by glutamine---fructose-6-phosphate transaminase (isomerizing): glmS (F5544_05845), F5544_23515.
2. D-Glucosamine 6-phosphate <=> alpha-D-Glucosamine 1-phosphate. alpha-D-Glucosamine 1-phosphate <=> D-Glucosamine 6-phosphate (R02060, EC 5.4.2.10). Catalysed by phosphoglucosamine mutase: F5544_05780.
3. alpha-D-Glucosamine 1-phosphate <=> N-Acetyl-alpha-D-glucosamine 1-phosphate. Acetyl-CoA + alpha-D-Glucosamine 1-phosphate <=> CoA + N-Acetyl-alpha-D-glucosamine 1-phosphate (R05332, EC 2.3.1.157). Catalysed by bifunctional UDP-N-acetylglucosamine pyrophosphorylase / glucosamine-1-phosphate N-acetyltransferase: glmU (F5544_39460).
4. N-Acetyl-alpha-D-glucosamine 1-phosphate <=> UDP-N-acetyl-alpha-D-glucosamine. UTP + N-Acetyl-alpha-D-glucosamine 1-phosphate <=> Diphosphate + UDP-N-acetyl-alpha-D-glucosamine (R00416, EC 2.7.7.23). Catalysed by bifunctional UDP-N-acetylglucosamine pyrophosphorylase / glucosamine-1-phosphate N-acetyltransferase: glmU.
5. UDP-N-acetyl-alpha-D-glucosamine <=> UDP-N-acetyl-3-(1-carboxyvinyl)-D-glucosamine. Phosphoenolpyruvate + UDP-N-acetyl-alpha-D-glucosamine <=> UDP-N-acetyl-3-(1-carboxyvinyl)-D-glucosamine + Orthophosphate (R00660, EC 2.5.1.7). Catalysed by UDP-N-acetylglucosamine 1-carboxyvinyltransferase: murA (F5544_07575).
6. UDP-N-acetyl-3-(1-carboxyvinyl)-D-glucosamine <=> UDP-N-acetylmuramate. UDP-N-acetylmuramate + NAD+ <=> UDP-N-acetyl-3-(1-carboxyvinyl)-D-glucosamine + NADH + H+ (R03191, EC 1.3.1.98). Catalysed by UDP-N-acetylmuramate dehydrogenase: F5544_41485. Alternatively: UDP-N-acetylmuramate + NADP+ <=> UDP-N-acetyl-3-(1-carboxyvinyl)-D-glucosamine + NADPH + H+ (R03192, EC 1.3.1.98). Catalysed by UDP-N-acetylmuramate dehydrogenase: F5544_41485.

[Methylcitrate cycle (module M00982, complete in this genome)]
1. Oxaloacetate + Propanoyl-CoA <=> 2-Methylcitrate. Reaction R00931.
2. 2-Methylcitrate <=> 2-Methyl-trans-aconitate. Reaction R11263.
3. 2-Methyl-trans-aconitate <=> (Z)-But-2-ene-1,2,3-tricarboxylate. Reaction R11264.
  Alternative to steps 2-3: 2-Methylcitrate <=> (Z)-But-2-ene-1,2,3-tricarboxylate. 2-Methylcitrate <=> (Z)-But-2-ene-1,2,3-tricarboxylate + H2O (R04424, EC 4.2.1.79). Catalysed by 2-methylcitrate dehydratase: F5544_04095.
4. (Z)-But-2-ene-1,2,3-tricarboxylate <=> (2S,3R)-3-Hydroxybutane-1,2,3-tricarboxylate. (2S,3R)-3-Hydroxybutane-1,2,3-tricarboxylate <=> (Z)-But-2-ene-1,2,3-tricarboxylate + H2O (R04425, EC 4.2.1.99). Catalysed by aconitate hydratase A / 2-methylisocitrate dehydratase: acnA.
5. (2S,3R)-3-Hydroxybutane-1,2,3-tricarboxylate <=> Succinate. (2S,3R)-3-Hydroxybutane-1,2,3-tricarboxylate <=> Pyruvate + Succinate (R00409, EC 4.1.3.30). Catalysed by isocitrate/methylisocitrate lyase: aceA (F5544_41670); methylisocitrate lyase: prpB (F5544_04090).
6. Succinate <=> Fumarate. Reaction R02164 (F5544_06430, F5544_44975, sdhB, F5544_44980, sdhC), as in step 8 of module M00009.
7. Fumarate <=> (S)-Malate. Reaction R01082 (F5544_26870, F5544_38335), as in step 9 of module M00009.
8. (S)-Malate <=> Oxaloacetate. Reaction R00342 (F5544_28155), as in step 10 of module M00009. Alternatively: Reaction R00361 (mqo), as in step 10 of module M00009.

[Glyoxylate cycle (module M00012, complete in this genome)]
1. Acetyl-CoA + Oxaloacetate <=> Citrate. Reaction R00351 (F5544_03635, F5544_03650, F5544_04085), as in step 1 of module M00009.
2. Citrate <=> cis-Aconitate. Reaction R01325 (F5544_13370, acnA), as in step 2 of module M00009.
3. cis-Aconitate <=> Isocitrate. Reaction R01900 (F5544_13370, acnA), as in step 2 of module M00009.
4. Isocitrate <=> Glyoxylate. Isocitrate <=> Succinate + Glyoxylate (R00479, EC 4.1.3.1). Catalysed by isocitrate/methylisocitrate lyase: aceA.
5. Acetyl-CoA + Glyoxylate <=> (S)-Malate. (S)-Malate + CoA <=> Acetyl-CoA + H2O + Glyoxylate (R00472, EC 2.3.3.9). Catalysed by malate synthase: F5544_20620.
6. (S)-Malate <=> Oxaloacetate. Reaction R00342 (F5544_28155), as in step 10 of module M00009.

[NAD biosynthesis, aspartate => quinolinate => NAD (module M00115, complete in this genome)]
1. L-Aspartate <=> Iminoaspartate. L-Aspartate + Oxygen <=> Iminoaspartate + Hydrogen peroxide (R00481, EC 1.4.3.16). Catalysed by L-aspartate oxidase: F5544_15775.
2. Iminoaspartate <=> Quinolinate. Quinolinate + 2 H2O + Orthophosphate <=> Iminoaspartate + Glycerone phosphate (R04292, EC 2.5.1.72). Catalysed by quinolinate synthase: nadA (F5544_15770).
3. Quinolinate <=> Nicotinate D-ribonucleotide. Nicotinate D-ribonucleotide + Diphosphate + CO2 <=> Quinolinate + 5-Phospho-alpha-D-ribose 1-diphosphate (R03348, EC 2.4.2.19). Catalysed by nicotinate-nucleotide pyrophosphorylase (carboxylating): F5544_15780.
4. Nicotinate D-ribonucleotide <=> Deamino-NAD+. ATP + Nicotinate D-ribonucleotide <=> Diphosphate + Deamino-NAD+ (R03005, EC 2.7.7.18). Catalysed by nicotinate-nucleotide adenylyltransferase: F5544_11820.
5. Deamino-NAD+ <=> NAD+. ATP + Deamino-NAD+ + Ammonia <=> AMP + Diphosphate + NAD+ (R00189, EC 6.3.1.5). Catalysed by NAD+ synthase: nadE (F5544_35010). Alternatively: ATP + Deamino-NAD+ + L-Glutamine + H2O <=> AMP + Diphosphate + NAD+ + L-Glutamate (R00257, EC 6.3.5.1). Catalysed by NAD+ synthase (glutamine-hydrolysing): F5544_42040.

[Threonine biosynthesis, aspartate => homoserine => threonine (module M00018, complete in this genome)]
1. L-Aspartate <=> 4-Phospho-L-aspartate. Reaction R00480 (F5544_01770), as in step 1 of module M00016.
2. 4-Phospho-L-aspartate <=> L-Aspartate 4-semialdehyde. Reaction R02291 (F5544_01775), as in step 2 of module M00016.
3. L-Aspartate 4-semialdehyde <=> L-Homoserine. L-Homoserine + NAD+ <=> L-Aspartate 4-semialdehyde + NADH + H+ (R01773, EC 1.1.1.3). Catalysed by homoserine dehydrogenase: F5544_07470. Alternatively: L-Homoserine + NADP+ <=> L-Aspartate 4-semialdehyde + NADPH + H+ (R01775, EC 1.1.1.3). Catalysed by homoserine dehydrogenase: F5544_07470.
4. L-Homoserine <=> O-Phospho-L-homoserine. ATP + L-Homoserine <=> ADP + O-Phospho-L-homoserine (R01771, EC 2.7.1.39). Catalysed by homoserine kinase: F5544_07480.
5. O-Phospho-L-homoserine <=> L-Threonine. O-Phospho-L-homoserine + H2O <=> L-Threonine + Orthophosphate (R01466, EC 4.2.3.1). Catalysed by threonine synthase: F5544_07475.

[Lycopene biosynthesis, geranylgeranyl-PP => lycopene (module M00097, complete in this genome)]
1. Geranylgeranyl diphosphate <=> Prephytoene diphosphate. 2 Geranylgeranyl diphosphate <=> Diphosphate + Prephytoene diphosphate (R02065, EC 2.5.1.32). Catalysed by 15-cis-phytoene synthase: F5544_15105.
2. Prephytoene diphosphate <=> 15-cis-Phytoene. Prephytoene diphosphate <=> Diphosphate + 15-cis-Phytoene (R04218, EC 2.5.1.32). Catalysed by 15-cis-phytoene synthase: F5544_15105.
3. 15-cis-Phytoene <=> 15,9'-dicis-Phytofluene. Reaction R09653.
4. 15,9'-dicis-Phytofluene <=> 9,15,9'-tricis-zeta-Carotene. Reaction R09654.
5. 9,15,9'-tricis-zeta-Carotene <=> 9,9'-dicis-zeta-Carotene. Reaction R09655.
6. 9,9'-dicis-zeta-Carotene <=> 7,9,9'-tricis-Neurosporene. Reaction R09656.
7. 7,9,9'-tricis-Neurosporene <=> 7,9,7',9'-tetracis-Lycopene. Reaction R09658.
8. 7,9,7',9'-tetracis-Lycopene <=> Lycopene. Reaction R07512.
9. From the product of step 2: 15-cis-Phytoene <=> all-trans-Phytofluene. 15-cis-Phytoene + Acceptor <=> all-trans-Phytofluene + Reduced acceptor (R09692, EC 1.3.99.28, 1.3.99.29, 1.3.99.31). Catalysed by phytoene desaturase: crtI (F5544_15115).
10. all-trans-Phytofluene <=> all-trans-zeta-Carotene. all-trans-Phytofluene + Acceptor <=> all-trans-zeta-Carotene + Reduced acceptor (R04787, EC 1.3.99.28, 1.3.99.29, 1.3.99.31). Catalysed by phytoene desaturase: crtI.
11. all-trans-zeta-Carotene <=> all-trans-Neurosporene. all-trans-zeta-Carotene + Reduced acceptor + Oxygen <=> all-trans-Neurosporene + 2 H2O + Acceptor (R04798, EC 1.3.99.26, 1.3.99.28, 1.3.99.31). Catalysed by phytoene desaturase: crtI.
12. all-trans-Neurosporene <=> Lycopene. all-trans-Neurosporene + Reduced acceptor + Oxygen <=> Lycopene + Acceptor + 2 H2O (R04800, EC 1.3.99.26, 1.3.99.31). Catalysed by phytoene desaturase: crtI.

[Purine degradation, xanthine => urea (module M00546, complete in this genome)]
1. Xanthine <=> Urate. Xanthine + NAD+ + H2O <=> Urate + NADH + H+ (R02103, EC 1.17.1.4). Catalysed by xanthine dehydrogenase YagR molybdenum-binding subunit: F5544_37770; xanthine dehydrogenase YagS FAD-binding subunit: F5544_37775; xanthine dehydrogenase YagT iron-sulfur-binding subunit: F5544_37780.
2. Urate <=> 5-Hydroxyisourate. Urate + Oxygen + H2O <=> 5-Hydroxyisourate + Hydrogen peroxide (R02106, EC 1.7.3.3). Catalysed by urate oxidase: pucL (F5544_19135), pucL (F5544_19190), pucL (F5544_41710).
3. 5-Hydroxyisourate <=> 5-Hydroxy-2-oxo-4-ureido-2,5-dihydro-1H-imidazole-5-carboxylate. 5-Hydroxyisourate + H2O <=> 5-Hydroxy-2-oxo-4-ureido-2,5-dihydro-1H-imidazole-5-carboxylate (R06601, EC 3.5.2.17). Catalysed by 5-hydroxyisourate hydrolase: uraH (F5544_19130), uraH (F5544_19185), uraH (F5544_41715).
4. 5-Hydroxy-2-oxo-4-ureido-2,5-dihydro-1H-imidazole-5-carboxylate <=> (S)-Allantoin. 5-Hydroxy-2-oxo-4-ureido-2,5-dihydro-1H-imidazole-5-carboxylate <=> (S)-Allantoin + CO2 (R06604, EC 4.1.1.97). Catalysed by 2-oxo-4-hydroxy-4-carboxy-5-ureidoimidazoline decarboxylase: uraD (F5544_19125), uraD (F5544_19180).
5. (S)-Allantoin <=> Allantoate. (S)-Allantoin + H2O <=> Allantoate (R02425, EC 3.5.2.5). Catalysed by allantoinase: allB (F5544_19225); allantoinase: puuE (F5544_41680).
6. Allantoate <=> Urea. Allantoate + H2O <=> (S)-Ureidoglycolate + Urea (R02422, EC 3.5.3.4). Catalysed by allantoicase: alc (F5544_19230), F5544_41685.

[Pyrimidine deoxyribonucleotide biosynthesis, UDP => dTTP (module M00938, complete in this genome)]
1. UDP <=> dUDP. Reaction R02018 (nrdE, nrdF), as in step 7 of module M00053.
2. dUDP <=> dUTP. Reaction R02331 (F5544_11600), as in step 8 of module M00053.
3. dUTP <=> dUMP. dUTP + H2O <=> dUMP + Diphosphate (R02100, EC 3.6.1.23). Catalysed by dUTP diphosphatase: F5544_29420.
4. dUMP <=> dTMP. dUMP + 5,10-Methylenetetrahydrofolate <=> Dihydrofolate + dTMP (R02101, EC 2.1.1.45). Catalysed by thymidylate synthase: F5544_40330.
5. dTMP <=> dTDP. ATP + dTMP <=> ADP + dTDP (R02094, EC 2.7.4.9). Catalysed by dTMP kinase: F5544_37030.
6. dTDP <=> dTTP. ATP + dTDP <=> ADP + dTTP (R02093, EC 2.7.4.6). Catalysed by nucleoside-diphosphate kinase: F5544_11600.

[Adenine ribonucleotide degradation, AMP => Urate (module M00958, complete in this genome)]
1. AMP <=> IMP. Reaction R00181.
2. IMP <=> Inosine. IMP + H2O <=> Inosine + Orthophosphate (R01126, EC 3.1.3.5). Catalysed by 5'-nucleotidase: F5544_20335; 5'-nucleotidase: F5544_42535.
3. From the substrate of step 1: AMP <=> Adenosine. AMP + H2O <=> Adenosine + Orthophosphate (R00183, EC 3.1.3.5). Catalysed by 5'-nucleotidase: F5544_20335; 5'-nucleotidase: F5544_42535.
4. Adenosine <=> Inosine. Adenosine + H2O <=> Inosine + Ammonia (R01560, EC 3.5.4.4). Catalysed by adenosine deaminase: F5544_06470; purine-nucleoside/S-methyl-5'-thioadenosine phosphorylase / adenosine deaminase: pgeF (F5544_15335).
5. Inosine <=> Hypoxanthine. Inosine + Orthophosphate <=> Hypoxanthine + alpha-D-Ribose 1-phosphate (R01863, EC 2.4.2.1). Catalysed by purine-nucleoside phosphorylase: F5544_06520; purine-nucleoside/S-methyl-5'-thioadenosine phosphorylase / adenosine deaminase: pgeF.
6. Hypoxanthine <=> Xanthine. Hypoxanthine + NAD+ + H2O <=> Xanthine + NADH + H+ (R01768, EC 1.17.1.4). Catalysed by xanthine dehydrogenase YagR molybdenum-binding subunit: F5544_37770; xanthine dehydrogenase YagS FAD-binding subunit: F5544_37775; xanthine dehydrogenase YagT iron-sulfur-binding subunit: F5544_37780.
7. Xanthine <=> Urate. Reaction R02103 (F5544_37770, F5544_37775, F5544_37780), as in step 1 of module M00546.

[Ornithine-ammonia cycle (module M00978, complete in this genome)]
1. Ammonia <=> L-Glutamine. ATP + L-Glutamate + Ammonia <=> ADP + Orthophosphate + L-Glutamine (R00253, EC 6.3.1.2). Catalysed by glutamine synthetase: F5544_11785, F5544_14715, glnA (F5544_14780), glnA (F5544_26500), F5544_31140, F5544_35175.
2. L-Glutamine <=> Carbamoyl phosphate. 2 ATP + L-Glutamine + HCO3- + H2O <=> 2 ADP + Orthophosphate + L-Glutamate + Carbamoyl phosphate (R00575, EC 6.3.5.5). Catalysed by carbamoyl-phosphate synthase large subunit: carB (F5544_27900); carbamoyl-phosphate synthase small subunit: carA (F5544_27905).
3. Carbamoyl phosphate <=> L-Citrulline. Carbamoyl phosphate + L-Ornithine <=> Orthophosphate + L-Citrulline (R01398, EC 2.1.3.3). Catalysed by ornithine carbamoyltransferase: argF (F5544_16645).
4. L-Citrulline <=> N-(L-Arginino)succinate. ATP + L-Citrulline + L-Aspartate <=> AMP + Diphosphate + N-(L-Arginino)succinate (R01954, EC 6.3.4.5). Catalysed by argininosuccinate synthase: F5544_16760.
5. N-(L-Arginino)succinate <=> L-Arginine. N-(L-Arginino)succinate <=> Fumarate + L-Arginine (R01086, EC 4.3.2.1). Catalysed by argininosuccinate lyase: argH (F5544_16770).
6. L-Arginine <=> CO2 + Ammonia. L-Arginine + 2 H2O <=> L-Ornithine + CO2 + 2 Ammonia (R13308, EC 3.5.3.27). Catalysed by arginine dihydrolase: F5544_26290.

[Mycolic acid biosynthesis, meromycolic acid + alpha-carboxyacyl-CoA + trehalose => TMM => TDM/mAGP/GMM (module M00887, complete in this genome)]
1. Very-long-chain acyl-CoA <=> Very-long-chain alpha-carboxyacyl-CoA. ATP + Very-long-chain acyl-CoA + HCO3- <=> ADP + Orthophosphate + Very-long-chain alpha-carboxyacyl-CoA (R13256, EC 6.4.1.-). Catalysed by acetyl-CoA/propionyl-CoA/long-chain acyl-CoA carboxylase, biotin carboxylase, biotin carboxyl carrier protein: F5544_06770, F5544_38650; long-chain acyl-CoA carboxylase carboxyl transferase subunit: F5544_00865; propionyl-CoA/long-chain acyl-CoA carboxylase carboxyl transferase subunit: F5544_06795; acyl-CoA carboxylase epsilon subunit: F5544_06790.
2. New starting compound: Meromycolic acid <=> Meromycoloyl-[acp Pks13]. ATP + Meromycolic acid + Acyl-carrier protein <=> AMP + Diphosphate + Meromycoloyl-[acp Pks13] (R13274, EC 6.2.1.-). Catalysed by fatty acyl-AMP ligase FadD32: F5544_00850, F5544_08135.
3. Meromycoloyl-[acp Pks13] + Very-long-chain alpha-carboxyacyl-CoA + alpha,alpha-Trehalose <=> Trehalose mycolic-beta-ketoester. Meromycoloyl-[acp] + Very-long-chain alpha-carboxyacyl-CoA + alpha,alpha-Trehalose <=> Trehalose mycolic-beta-ketoester + CoA + CO2 + Acyl-carrier protein (R13275). Catalysed by polyketide synthase 13: F5544_00860.
4. Trehalose mycolic-beta-ketoester <=> Trehalose monomycolate. Trehalose monomycolate + NADP+ <=> Trehalose mycolic-beta-ketoester + NADPH + H+ (R13276). Catalysed by mycolic acid reductase: F5544_10180.
5. Trehalose monomycolate <=> Trehalose dimycolate. 2 Trehalose monomycolate <=> alpha,alpha-Trehalose + Trehalose dimycolate (R13277, EC 2.3.1.122). Catalysed by diacylglycerol O-acyltransferase / trehalose O-mycolyltransferase / mycolyltransferase Ag85: F5544_00560, F5544_00810, F5544_00815, F5544_00820, F5544_00825, F5544_01125, F5544_04225, F5544_04745, F5544_04810, F5544_19895, F5544_21155, F5544_30120, F5544_31075, F5544_36655, F5544_39405.
6. From the product of step 4: Trehalose monomycolate <=> mAGP. Trehalose monomycolate + AGP <=> alpha,alpha-Trehalose + mAGP (R13278, EC 2.3.1.-). Catalysed by diacylglycerol O-acyltransferase / trehalose O-mycolyltransferase / mycolyltransferase Ag85: F5544_00560, F5544_00810, F5544_00815, F5544_00820, F5544_00825, F5544_01125, F5544_04225, F5544_04745, F5544_04810, F5544_19895, F5544_21155, F5544_30120, F5544_31075, F5544_36655, F5544_39405.
7. From the product of step 4: Trehalose monomycolate + D-Glucose <=> Glucose monomycolate. Trehalose monomycolate + D-Glucose <=> alpha,alpha-Trehalose + Glucose monomycolate (R13280, EC 2.3.1.-). Catalysed by diacylglycerol O-acyltransferase / trehalose O-mycolyltransferase / mycolyltransferase Ag85: F5544_00560, F5544_00810, F5544_00815, F5544_00820, F5544_00825, F5544_01125, F5544_04225, F5544_04745, F5544_04810, F5544_19895, F5544_21155, F5544_30120, F5544_31075, F5544_36655, F5544_39405.

[Ornithine biosynthesis, glutamate => ornithine (module M00028, complete in this genome)]
1. L-Glutamate <=> N-Acetyl-L-glutamate. Acetyl-CoA + L-Glutamate <=> CoA + N-Acetyl-L-glutamate (R00259, EC 2.3.1.1). Catalysed by amino-acid N-acetyltransferase: F5544_31580; glutamate N-acetyltransferase / amino-acid N-acetyltransferase: argJ (F5544_16630); N-acetylglutamate synthase: F5544_42185.
2. N-Acetyl-L-glutamate <=> N-Acetyl-L-glutamate 5-phosphate. ATP + N-Acetyl-L-glutamate <=> ADP + N-Acetyl-L-glutamate 5-phosphate (R02649, EC 2.7.2.8). Catalysed by acetylglutamate kinase: argB (F5544_16635).
3. N-Acetyl-L-glutamate 5-phosphate <=> N-Acetyl-L-glutamate 5-semialdehyde. N-Acetyl-L-glutamate 5-semialdehyde + Orthophosphate + NADP+ <=> N-Acetyl-L-glutamate 5-phosphate + NADPH + H+ (R03443, EC 1.2.1.38). Catalysed by N-acetyl-gamma-glutamyl-phosphate reductase: F5544_16625.
4. N-Acetyl-L-glutamate 5-semialdehyde <=> N-Acetylornithine. N-Acetylornithine + 2-Oxoglutarate <=> N-Acetyl-L-glutamate 5-semialdehyde + L-Glutamate (R02283, EC 2.6.1.11). Catalysed by acetylornithine/N-succinyldiaminopimelate aminotransferase: F5544_16640.
5. N-Acetylornithine <=> L-Ornithine. N-Acetylornithine + L-Glutamate <=> L-Ornithine + N-Acetyl-L-glutamate (R02282, EC 2.3.1.35). Catalysed by glutamate N-acetyltransferase / amino-acid N-acetyltransferase: argJ.

[Guanine ribonucleotide biosynthesis, IMP => GDP,GTP (module M00050, complete in this genome)]
1. IMP <=> Xanthosine 5'-phosphate. IMP + NAD+ + H2O <=> Xanthosine 5'-phosphate + NADH + H+ (R01130, EC 1.1.1.205). Catalysed by IMP dehydrogenase: guaB (F5544_05960), F5544_05965.
2. Xanthosine 5'-phosphate <=> GMP. ATP + Xanthosine 5'-phosphate + Ammonia <=> AMP + Diphosphate + GMP (R01230, EC 6.3.5.2). Catalysed by GMP synthase (glutamine-hydrolysing): guaA (F5544_05975), F5544_34130. Alternatively: ATP + Xanthosine 5'-phosphate + L-Glutamine + H2O <=> AMP + Diphosphate + GMP + L-Glutamate (R01231, EC 6.3.5.2). Catalysed by GMP synthase (glutamine-hydrolysing): guaA, F5544_34130.
3. GMP <=> GDP. ATP + GMP <=> ADP + GDP (R00332, EC 2.7.4.8). Catalysed by guanylate kinase: F5544_27885.
4. GDP <=> GTP. ATP + GDP <=> ADP + GTP (R00330, EC 2.7.4.6). Catalysed by nucleoside-diphosphate kinase: F5544_11600.

[Pyrimidine ribonucleotide biosynthesis, UMP => UDP/UTP,CDP/CTP (module M00052, complete in this genome)]
1. UMP <=> UDP. ATP + UMP <=> ADP + UDP (R00158, EC 2.7.4.22). Catalysed by uridylate kinase: F5544_33635.
2. UDP <=> UTP. ATP + UDP <=> ADP + UTP (R00156, EC 2.7.4.6). Catalysed by nucleoside-diphosphate kinase: F5544_11600.
3. UTP <=> CTP. ATP + UTP + Ammonia <=> ADP + Orthophosphate + CTP (R00571, EC 6.3.4.2). Catalysed by CTP synthase: F5544_17210. Alternatively: ATP + UTP + L-Glutamine + H2O <=> ADP + Orthophosphate + CTP + L-Glutamate (R00573, EC 6.3.4.2). Catalysed by CTP synthase: F5544_17210.
4. CTP <=> CDP. ATP + CDP <=> ADP + CTP (R00570, EC 2.7.4.6). Catalysed by nucleoside-diphosphate kinase: F5544_11600.

[Ectoine biosynthesis, aspartate => ectoine (module M00033, complete in this genome)]
1. L-Aspartate <=> 4-Phospho-L-aspartate. Reaction R00480 (F5544_01770), as in step 1 of module M00016.
2. 4-Phospho-L-aspartate <=> L-Aspartate 4-semialdehyde. Reaction R02291 (F5544_01775), as in step 2 of module M00016.
3. L-Aspartate 4-semialdehyde <=> L-2,4-Diaminobutanoate. L-Glutamate + L-Aspartate 4-semialdehyde <=> 2-Oxoglutarate + L-2,4-Diaminobutanoate (R06977, EC 2.6.1.76). Catalysed by diaminobutyrate-2-oxoglutarate transaminase: ectB (F5544_23690), F5544_31170.
4. L-2,4-Diaminobutanoate <=> N(gamma)-Acetyldiaminobutyrate. L-2,4-Diaminobutanoate + Acetyl-CoA <=> N(gamma)-Acetyldiaminobutyrate + CoA (R06978, EC 2.3.1.178). Catalysed by L-2,4-diaminobutyric acid acetyltransferase: ectA (F5544_23695).
5. N(gamma)-Acetyldiaminobutyrate <=> Ectoine. N(gamma)-Acetyldiaminobutyrate <=> H2O + Ectoine (R06979, EC 4.2.1.108). Catalysed by L-ectoine synthase: F5544_23685.

[Pantothenate biosynthesis, valine/L-aspartate => pantothenate (module M00119, complete in this genome)]
1. L-Valine <=> 3-Methyl-2-oxobutanoic acid. Reaction R01214 (F5544_10515, F5544_14885), as in step 5 of module M00019.
2. 3-Methyl-2-oxobutanoic acid <=> 2-Dehydropantoate. 5,10-Methylenetetrahydrofolate + 3-Methyl-2-oxobutanoic acid + H2O <=> Tetrahydrofolate + 2-Dehydropantoate (R01226, EC 2.1.2.11). Catalysed by 3-methyl-2-oxobutanoate hydroxymethyltransferase: panB (F5544_14705).
3. 2-Dehydropantoate <=> (R)-Pantoate. (R)-Pantoate + NADP+ <=> 2-Dehydropantoate + NADPH + H+ (R02472, EC 1.1.1.169). Catalysed by 2-dehydropantoate 2-reductase: F5544_24305, F5544_26380.
4. New starting compound: L-Aspartate <=> beta-Alanine. L-Aspartate <=> beta-Alanine + CO2 (R00489, EC 4.1.1.11, 4.1.1.15). Catalysed by aspartate 1-decarboxylase: F5544_02290; glutamate decarboxylase: F5544_03065, F5544_31235.
5. (R)-Pantoate + beta-Alanine <=> Pantothenate. ATP + (R)-Pantoate + beta-Alanine <=> AMP + Diphosphate + Pantothenate (R02473, EC 6.3.2.1). Catalysed by pantoate--beta-alanine ligase: F5544_02285.

[Coenzyme A biosynthesis, pantothenate => CoA (module M00120, complete in this genome)]
1. Pantothenate <=> D-4'-Phosphopantothenate. ATP + Pantothenate <=> ADP + D-4'-Phosphopantothenate (R03018, EC 2.7.1.33). Catalysed by type I pantothenate kinase: F5544_38435; type III pantothenate kinase: F5544_02295.
2. D-4'-Phosphopantothenate <=> (R)-4'-Phosphopantothenoyl-L-cysteine. CTP + D-4'-Phosphopantothenate + L-Cysteine <=> CMP + Diphosphate + (R)-4'-Phosphopantothenoyl-L-cysteine (R04231, EC 6.3.2.5). Catalysed by phosphopantothenoylcysteine decarboxylase / phosphopantothenate---cysteine ligase: coaBC (F5544_27875).
3. (R)-4'-Phosphopantothenoyl-L-cysteine <=> Pantetheine 4'-phosphate. (R)-4'-Phosphopantothenoyl-L-cysteine <=> Pantetheine 4'-phosphate + CO2 (R03269, EC 4.1.1.36). Catalysed by phosphopantothenoylcysteine decarboxylase / phosphopantothenate---cysteine ligase: coaBC.
4. Pantetheine 4'-phosphate <=> Dephospho-CoA. ATP + Pantetheine 4'-phosphate <=> Diphosphate + Dephospho-CoA (R03035, EC 2.7.7.3). Catalysed by pantetheine-phosphate adenylyltransferase: coaD (F5544_34080).
5. Dephospho-CoA <=> CoA. ATP + Dephospho-CoA <=> ADP + CoA (R00130, EC 2.7.1.24). Catalysed by dephospho-CoA kinase: F5544_16175.

[Biotin biosynthesis, pimeloyl-ACP/CoA => biotin (module M00123, complete in this genome)]
1. Pimeloyl-[acyl-carrier protein] <=> 8-Amino-7-oxononanoate. Pimeloyl-[acyl-carrier protein] + L-Alanine <=> 8-Amino-7-oxononanoate + Acyl-carrier protein + CO2 (R10124, EC 2.3.1.47). Catalysed by 8-amino-7-oxononanoate synthase: F5544_15645.
2. New starting compound: Pimeloyl-CoA <=> 8-Amino-7-oxononanoate. Pimeloyl-CoA + L-Alanine <=> 8-Amino-7-oxononanoate + CoA + CO2 (R03210, EC 2.3.1.47). Catalysed by 8-amino-7-oxononanoate synthase: F5544_15645.
3. 8-Amino-7-oxononanoate <=> 7,8-Diaminononanoate. S-Adenosyl-L-methionine + 8-Amino-7-oxononanoate <=> S-Adenosyl-4-methylthio-2-oxobutanoate + 7,8-Diaminononanoate (R03231, EC 2.6.1.62). Catalysed by adenosylmethionine---8-amino-7-oxononanoate aminotransferase: F5544_15640.
4. 7,8-Diaminononanoate <=> Dethiobiotin. ATP + 7,8-Diaminononanoate + CO2 <=> ADP + Orthophosphate + Dethiobiotin (R03182, EC 6.3.3.3). Catalysed by dethiobiotin synthetase: bioD (F5544_15650).
5. Dethiobiotin <=> Biotin. Dethiobiotin + Sulfur donor + 2 S-Adenosyl-L-methionine + 2 e- + 2 H+ <=> Biotin + 2 L-Methionine + 2 5'-Deoxyadenosine (R01078, EC 2.8.1.6). Catalysed by biotin synthase: bioB (F5544_15740), bioB (F5544_19340).

[Assimilatory sulfate reduction, sulfate => H2S (module M00176, complete in this genome)]
1. Sulfate <=> Adenylyl sulfate. ATP + Sulfate <=> Diphosphate + Adenylyl sulfate (R00529, EC 2.7.7.4). Catalysed by bifunctional enzyme CysN/CysC: cysC (F5544_20085), cysC (F5544_30045); sulfate adenylyltransferase subunit 1: F5544_12100; sulfate adenylyltransferase subunit 2: cysD (F5544_12105), cysD (F5544_30050).
2. Adenylyl sulfate <=> 3'-Phosphoadenylyl sulfate. ATP + Adenylyl sulfate <=> ADP + 3'-Phosphoadenylyl sulfate (R00509, EC 2.7.1.25). Catalysed by bifunctional enzyme CysN/CysC: cysC.
3. 3'-Phosphoadenylyl sulfate <=> Sulfite. Thioredoxin + 3'-Phosphoadenylyl sulfate <=> Thioredoxin disulfide + Sulfite + Adenosine 3',5'-bisphosphate (R02021, EC 1.8.4.8). Catalysed by phosphoadenosine phosphosulfate reductase: F5544_12110.
4. Sulfite <=> Hydrogen sulfide. Hydrogen sulfide + 3 NADP+ + 3 H2O <=> Sulfite + 3 NADPH + 3 H+ (R00858, EC 1.8.1.2). Catalysed by sulfite reductase (NADPH) flavoprotein alpha-component: F5544_41090. Alternatively: Hydrogen sulfide + 6 Oxidized ferredoxin + 3 H2O <=> Sulfite + 6 Reduced ferredoxin + 6 H+ (R00859, EC 1.8.7.1). Catalysed by sulfite reductase (ferredoxin): F5544_12115.

[Fatty acid biosynthesis, initiation (module M00082, complete in this genome)]
1. Acetyl-CoA <=> Malonyl-CoA. Reaction R00742 (F5544_06770, F5544_38650, F5544_14425), as in step 1 of module M00885.
2. Malonyl-CoA <=> Malonyl-[acyl-carrier protein]. Reaction R01626 (F5544_14410, F5544_17395, F5544_18600, F5544_22565, F5544_31980, F5544_09215, F5544_18475), as in step 2 of module M00885.
3. From the substrate of step 1: Acetyl-CoA <=> Acetyl-[acyl-carrier protein]. Acetyl-CoA + Acyl-carrier protein <=> CoA + Acetyl-[acyl-carrier protein] (R01624, EC 2.3.1.-). Catalysed by fatty acid synthase, bacteria type: F5544_09215, F5544_18475.
4. Acetyl-[acyl-carrier protein] + Malonyl-[acyl-carrier protein] <=> Acetoacetyl-[acp]. Reaction R04355 (F5544_16225, F5544_18625, F5544_09215, F5544_18475), as in step 1 of module M00083.
  Alternative to steps 3-4: Acetyl-CoA + Malonyl-[acyl-carrier protein] <=> Acetoacetyl-[acp]. Acetyl-CoA + Malonyl-[acyl-carrier protein] <=> Acetoacetyl-[acp] + CoA + CO2 (R10707, EC 2.3.1.180). Catalysed by 3-oxoacyl-[acyl-carrier-protein] synthase III: F5544_04340, F5544_08385, F5544_09870, F5544_10670, F5544_12770, F5544_14180, F5544_18470, F5544_44440.

[Galactofuranan biosynthesis, decaprenyl phosphate + UDP-GlcNAc (+ dTDP-Rha/UDP-Galf) => GL-5 (module M00888, complete in this genome)]
1. Decaprenol phosphate + UDP-N-acetyl-D-glucosamine <=> GlcNAc-pyrophosphoryldecaprenol. UDP-N-acetyl-D-glucosamine + Decaprenol phosphate <=> UMP + GlcNAc-pyrophosphoryldecaprenol (R12075, EC 2.7.8.35). Catalysed by UDP-GlcNAc:undecaprenyl-phosphate/decaprenyl-phosphate GlcNAc-1-phosphate transferase: F5544_07515.
